filtered-Reactions.tbl (DriesClose/Validation-PaRMMoSaHN): 1,5-anhydrofructose degradation
Organism: an organism or community that the file does not name
7 reactions and 3 genes.

reaction | equation | compartment | EC | gene rule | PMID
D-glucose-6-phosphate aldose-ketose-isomerase | D-glucose-6-phosphate <=> D-fructose-6-phosphate | cytosol | 5.3.1.9 | MAHDIM_12300 | -
D-mannose-6-phosphate aldose-ketose-isomerase | D-mannose-6-phosphate <=> D-fructose-6-phosphate | cytosol | 5.3.1.8 | MAHDIM_04595 | -
beta-D-Glucose 6-phosphate ketol-isomerase | beta-D-Glucose 6-phosphate <=> D-fructose-6-phosphate | cytosol | 5.3.1.9 | MAHDIM_12300 | -
ATP:D-mannose 6-phosphotransferase | ATP + D-Mannose => H+ + ADP + D-mannose-6-phosphate | cytosol | 2.7.1.7 | MAHDIM_11645 | -
D-mannose-6-phosphate aldose-ketose-isomerase | D-mannose-6-phosphate <=> 6-O-phosphonato-beta-D-fructofuranose | cytosol | 5.3.1.8 | MAHDIM_04595 | -
alpha-D-Glucose 6-phosphate ketol-isomerase | 6-O-phosphonato-alpha-D-glucopyranose <=> 6-O-phosphonato-beta-D-fructofuranose | cytosol | 5.3.1.9 | MAHDIM_12300 | -
alpha-D-Glucose 6-phosphate ketol-isomerase | D-glucose-6-phosphate <=> beta-D-Glucose 6-phosphate | cytosol | 5.3.1.9 | MAHDIM_12300 | -

Genes: MAHDIM_12300, MAHDIM_04595, MAHDIM_11645